De Novo Triacylglycerol Biosynthesis TG(22:4(7Z,10Z,13Z,16Z)/16:1(9Z)/22:4(7Z,10Z,13Z,16Z)) (SMP0025283, PW026158)

Organism: Homo sapiens
Category: Metabolic

Description
A triglyceride (TG, triacylglycerol, TAG, or triacylglyceride) is an ester derived from glycerol and three fatty acids. Triglycerides are the main constituents of body fat in humans and other animals, as well as vegetable fat. They are also present in the blood to enable the bidirectional transference of adipose fat and blood glucose from the liver, and are a major component of human skin oils. (Wikipedia) De novo biosynthesis of triglycerides is also known as the phosphatidic acid pathway, and it is mainly associated with the liver and adipose tissue. All membrane-localized enzymes are coloured dark green in the image. First, dihydroxyacetone phosphate (or glycerone phosphate) from glycolysis is used by the cytosolic enzyme glycerol-3-phosphate dehydrogenase [NAD(+)] to synthesize sn-glycerol 3-phosphate. Second, the mitochondrial outer membrane enzyme glycerol-3-phosphate acyltransferase esterifies an acyl-group to the sn-1 position of sn-glycerol 3-phosphate to form 1-acyl-sn-glycerol 3-phosphate (lysophosphatidic acid or LPA). The next three steps are localized to the endoplasmic reticulum membrane. The enzyme 1-acyl-sn-glycerol-3-phosphate acyltransferase converts LPA into phosphatidic acid (1,2-diacyl-sn-glycerol 3-phosphate) by esterifying an acyl-group to the sn-2 position of the glycerol backbone. Next, magnesium-dependent phosphatidate phosphatase catalyzes the conversion of phosphatidic acid into diacylglycerol. Last, the enzyme diacylglycerol O-acyltransferase synthesizes triacylglycerol from diacylglycerol and a fatty acyl-CoA.

Steps
1. NADH + Dihydroxyacetone phosphate + Hydrogen Ion => NAD + Glycerol 3-phosphate; enzyme: Glycerol-3-phosphate dehydrogenase [NAD(+)], cytoplasmic (GPD1)
2. Glycerol 3-phosphate + Adrenoyl-CoA => Coenzyme A + LPA(22:4(7Z,10Z,13Z,16Z)/0:0); enzyme: Glycerol-3-phosphate acyltransferase 1, mitochondrial (GPAM)
3. LPA(22:4(7Z,10Z,13Z,16Z)/0:0) + Palmitoleyl-CoA => Coenzyme A + PA(22:4(7Z,10Z,13Z,16Z)/16:1(9Z)); enzyme: 1-acyl-sn-glycerol-3-phosphate acyltransferase alpha (AGPAT1)
4. PA(22:4(7Z,10Z,13Z,16Z)/16:1(9Z)) + Water => DG(22:4(7Z,10Z,13Z,16Z)/16:1(9Z)/0:0) + Phosphate; enzyme: Phosphatidate phosphatase LPIN1 (LPIN1)
5. DG(22:4(7Z,10Z,13Z,16Z)/16:1(9Z)/0:0) + Adrenoyl-CoA => Coenzyme A + TG(22:4(7Z,10Z,13Z,16Z)/16:1(9Z)/22:4(7Z,10Z,13Z,16Z)); enzyme: Diacylglycerol O-acyltransferase 1 (DGAT1)

Linked pathways
Glycolysis via Dihydroxyacetone phosphate

Proteins
Glycerol-3-phosphate acyltransferase 1, mitochondrial (GPAM, Q9HCL2); Glycerol-3-phosphate dehydrogenase [NAD(+)], cytoplasmic (GPD1, P21695); 1-acyl-sn-glycerol-3-phosphate acyltransferase alpha (AGPAT1, Q99943); Diacylglycerol O-acyltransferase 1 (DGAT1, O75907); Phosphatidate phosphatase LPIN1 (LPIN1, Q14693)

Metabolites
Adrenoyl-CoA; Coenzyme A; DG(22:4(7Z,10Z,13Z,16Z)/16:1(9Z)/0:0); Dihydroxyacetone phosphate; Glycerol 3-phosphate; Hydrogen Ion; LPA(22:4(7Z,10Z,13Z,16Z)/0:0); NAD; NADH; PA(22:4(7Z,10Z,13Z,16Z)/16:1(9Z)); Palmitoleyl-CoA; Phosphate; TG(22:4(7Z,10Z,13Z,16Z)/16:1(9Z)/22:4(7Z,10Z,13Z,16Z)); Water

References
PMID 18238778, PMID 21873652, PMID 16214399, PMID 8944226, PMID 24549054, PMID 7772607, PMID 14702039, PMID 17974005